Alanine, aspartate and glutamate metabolism in Lactobacillus crispatus DSM 20584 = JCM 1185 = ATCC 33820
Subsystem of Lactobacillus crispatus DSM 20584 = JCM 1185 (Tjmoutinho/Lactobacillus), a genome-scale metabolic model of Lactobacillus crispatus DSM 20584 = JCM 1185 = ATCC 33820. It holds 10 reactions and 9 genes.
The model file names no subsystems; reactions are grouped by the subsystem or pathway that their identifiers have in BiGG, VMH, KEGG or MetaCyc, so a group may be only a fragment of its pathway.

reaction | equation | compartment | EC | gene rule | PMID
Succinate-semialdehyde:NADP+ oxidoreductase | H2O + NADP + 4-Oxobutanoate => NADPH + Succinate + 2 H+ | cytosol | 1.2.1.16, 1.2.1.79 | 1423736_._4_._peg_._138 | -
N-Acetyl-L-aspartate amidohydrolase | H2O + N-Acetyl-L-aspartate <=> Acetate + L-Aspartate | cytosol | 3.5.1.15 | 1423736_._4_._peg_._194 | -
L-aspartate:L-glutamine amido-ligase (AMP-forming) | H2O + ATP + L-Aspartate + L-Glutamine => PPi + AMP + L-Glutamate + 2 H+ + L-Asparagine | cytosol | 6.3.5.4 | 1423736_._4_._peg_._1056 | -
L-Glutamate:ammonia ligase (ADP-forming) | ATP + NH3 + L-Glutamate => ADP + Phosphate + L-Glutamine + H+ | cytosol | 6.3.1.2 | 1423736_._4_._peg_._1307 | -
L-Glutamine amidohydrolase | H2O + L-Glutamine => NH3 + L-Glutamate | cytosol | 3.5.1.2, 3.5.1.38, 6.3.5.4 | 1423736_._4_._peg_._1516 | -
L-Aspartate:2-oxoglutarate aminotransferase | 2-Oxoglutarate + L-Aspartate <=> L-Glutamate + Oxaloacetate | cytosol | 2.6.1.1 | 1423736_._4_._peg_._1727 | -
L-Asparagine amidohydrolase | H2O + L-Asparagine => NH3 + L-Aspartate | cytosol | 3.5.1.1, 3.5.1.38 | 1423736_._4_._peg_._507 | -
L-Aspartate:ammonia ligase (AMP-forming) | ATP + NH3 + L-Aspartate => PPi + AMP + 2 H+ + L-Asparagine | cytosol | 6.3.1.1, 6.3.5.4 | 1423736_._4_._peg_._589 | -
Succinate-semialdehyde:NAD+ oxidoreductase | H2O + NAD + 4-Oxobutanoate => NADH + Succinate + 2 H+ | cytosol | 1.2.1.16, 1.2.1.24 | 1423736_._4_._peg_._138 | -
Carbon-dioxide:ammonia ligase (ADP-forming,carbamate-phosphorylating) | H2O + 2 ATP + CO2 + NH3 <=> 2 ADP + Phosphate + 3 H+ + Carbamoylphosphate | cytosol | 6.3.4.16, 6.3.4.16- | 1423736_._4_._peg_._518 | -